Sesquiterpenoid and triterpenoid biosynthesis in Cellulophaga lytica (strain ATCC 23178 / DSM 7489 / JCM 8516 / NBRC 14961 / NCIMB 1423 / VKM B-1433 / Cy l20)
Subsystem of Path2Models BMID000000141462, a genome-scale metabolic model of Cellulophaga lytica (strain ATCC 23178 / DSM 7489 / JCM 8516 / NBRC 14961 / NCIMB 1423 / VKM B-1433 / Cy l20). It holds 1 reaction.
The model assigns no subsystems; reactions are grouped by the KEGG pathway of their KEGG reaction, so a group may be only a fragment of its pathway. Arrows are two-way because the pipeline did not curate directions.

- H(+) + (2E,6E)-farnesal + NADPH <=> (2E,6E)-farnesol + NADP(+) in the intracellular. 2-trans,6-trans-farnesol:NADP+ 1-oxidoreductase (EC 1.1.1.216), no gene assigned.